Leukotriene metabolism in Homo sapiens (part 5 of 6)
Subsystem of ecModel (SysBioChalmers/EnzymeConstrained_humanModels), a genome-scale metabolic model of Homo sapiens. It holds 1054 reactions and 125 genes.

733. (No1) (HMR_1099No1)
   13,14-dihydro-15-oxo-lipoxin A4 [cytosol] + H+ [cytosol] + NADPH [cytosol] + 5.5556e-06 prot_P15428 [extracellular] -> 13,14-dihydro-lipoxin A4 [cytosol] + NADP+ [cytosol]
   Genes: HPGD

734. (reversible) (No1) (HMR_1099_REVNo1)
   13,14-dihydro-lipoxin A4 [cytosol] + NADP+ [cytosol] + 5.5556e-06 prot_P15428 [extracellular] -> 13,14-dihydro-15-oxo-lipoxin A4 [cytosol] + H+ [cytosol] + NADPH [cytosol]
   Genes: HPGD

735. (reversible) (No2) (HMR_1098_REVNo2)
   1.5518e-06 prot_Q9BUP3 [extracellular] + pmet_HMR_1098_REV [cytosol] -> 13,14-dihydro-15-oxo-lipoxin A4 [cytosol] + NADP+ [cytosol]
   Genes: HTATIP2

736. (reversible) (No3) (HMR_1098_REVNo3)
   0.50505 prot_Q8IZV5 [extracellular] + pmet_HMR_1098_REV [cytosol] -> 13,14-dihydro-15-oxo-lipoxin A4 [cytosol] + NADP+ [cytosol]
   Genes: RDH10

737. (reversible) (No4) (HMR_1098_REVNo4)
   1.5518e-06 prot_Q8N4T8 [extracellular] + pmet_HMR_1098_REV [cytosol] -> 13,14-dihydro-15-oxo-lipoxin A4 [cytosol] + NADP+ [cytosol]
   Genes: CBR4

738. (reversible) (No5) (HMR_1098_REVNo5)
   1.5518e-06 prot_Q13363 [extracellular] + pmet_HMR_1098_REV [cytosol] -> 13,14-dihydro-15-oxo-lipoxin A4 [cytosol] + NADP+ [cytosol]
   Genes: CTBP1

739. (reversible) (No6) (HMR_1098_REVNo6)
   1.5518e-06 prot_Q8NBN7 [extracellular] + pmet_HMR_1098_REV [cytosol] -> 13,14-dihydro-15-oxo-lipoxin A4 [cytosol] + NADP+ [cytosol]
   Genes: RDH13

740. (reversible) (No7) (HMR_1098_REVNo7)
   0.00054825 prot_Q9BUT1 [extracellular] + pmet_HMR_1098_REV [cytosol] -> 13,14-dihydro-15-oxo-lipoxin A4 [cytosol] + NADP+ [cytosol]
   Genes: BDH2

741. (reversible) (No8) (HMR_1098_REVNo8)
   1.5518e-06 prot_Q7Z5J1 [extracellular] + pmet_HMR_1098_REV [cytosol] -> 13,14-dihydro-15-oxo-lipoxin A4 [cytosol] + NADP+ [cytosol]
   Genes: HSD11B1L

742. (reversible) (No9) (HMR_1098_REVNo9)
   1.5518e-06 prot_Q8WUS8 [extracellular] + pmet_HMR_1098_REV [cytosol] -> 13,14-dihydro-15-oxo-lipoxin A4 [cytosol] + NADP+ [cytosol]
   Genes: SDR42E1

743. (reversible) (No10) (HMR_1098_REVNo10)
   1.5518e-06 prot_Q9NZC7 [extracellular] + pmet_HMR_1098_REV [cytosol] -> 13,14-dihydro-15-oxo-lipoxin A4 [cytosol] + NADP+ [cytosol]
   Genes: WWOX

744. (reversible) (No11) (HMR_1098_REVNo11)
   0.00019425 prot_Q04828 [extracellular] + pmet_HMR_1098_REV [cytosol] -> 13,14-dihydro-15-oxo-lipoxin A4 [cytosol] + NADP+ [cytosol]
   Genes: AKR1C1

745. (reversible) (No12) (HMR_1098_REVNo12)
   5.7774e-08 prot_P11766 [extracellular] + pmet_HMR_1098_REV [cytosol] -> 13,14-dihydro-15-oxo-lipoxin A4 [cytosol] + NADP+ [cytosol]
   Genes: ADH5

746. (reversible) (No13) (HMR_1098_REVNo13)
   1.5518e-06 prot_O60218 [extracellular] + pmet_HMR_1098_REV [cytosol] -> 13,14-dihydro-15-oxo-lipoxin A4 [cytosol] + NADP+ [cytosol]
   Genes: AKR1B10

747. (reversible) (No14) (HMR_1098_REVNo14)
   4.7893e-05 prot_Q8NBQ5 [extracellular] + pmet_HMR_1098_REV [cytosol] -> 13,14-dihydro-15-oxo-lipoxin A4 [cytosol] + NADP+ [cytosol]
   Genes: HSD17B11

748. (reversible) (No15) (HMR_1098_REVNo15)
   4.7893e-05 prot_Q92506 [extracellular] + pmet_HMR_1098_REV [cytosol] -> 13,14-dihydro-15-oxo-lipoxin A4 [cytosol] + NADP+ [cytosol]
   Genes: HSD17B8

749. (reversible) (No16) (HMR_1098_REVNo16)
   1.5518e-06 prot_Q9HBH5 [extracellular] + pmet_HMR_1098_REV [cytosol] -> 13,14-dihydro-15-oxo-lipoxin A4 [cytosol] + NADP+ [cytosol]
   Genes: RDH14

750. (arm) (arm_HMR_1116)
   12-oxo-10,11-dihydro-20-COOH-LTB4 + NADP+ -> pmet_HMR_1116  (cytosol)
   Genes: DHRS4 or CBR1 or CBR3

751. (No1) (HMR_1116No1)
   1.1431e-06 prot_Q9BTZ2 [extracellular] + pmet_HMR_1116 [cytosol] -> 12-oxo-20-carboxy-LTB4 [cytosol] + H+ [cytosol] + NADPH [cytosol]
   Genes: DHRS4

752. (reversible) (arm) (arm_HMR_1116_REV)
   12-oxo-20-carboxy-LTB4 + H+ + NADPH -> pmet_HMR_1116_REV  (cytosol)
   Genes: DHRS4 or CBR1 or CBR3

753. (reversible) (No1) (HMR_1116_REVNo1)
   1.5518e-06 prot_Q9BTZ2 [extracellular] + pmet_HMR_1116_REV [cytosol] -> 12-oxo-10,11-dihydro-20-COOH-LTB4 [cytosol] + NADP+ [cytosol]
   Genes: DHRS4

754. (reversible) (No2) (HMR_1116_REVNo2)
   1.5518e-06 prot_P16152 [extracellular] + pmet_HMR_1116_REV [cytosol] -> 12-oxo-10,11-dihydro-20-COOH-LTB4 [cytosol] + NADP+ [cytosol]
   Genes: CBR1

755. (reversible) (No3) (HMR_1116_REVNo3)
   1.5518e-06 prot_O75828 [extracellular] + pmet_HMR_1116_REV [cytosol] -> 12-oxo-10,11-dihydro-20-COOH-LTB4 [cytosol] + NADP+ [cytosol]
   Genes: CBR3

756. (No2) (HMR_1116No2)
   1.1431e-06 prot_P16152 [extracellular] + pmet_HMR_1116 [cytosol] -> 12-oxo-20-carboxy-LTB4 [cytosol] + H+ [cytosol] + NADPH [cytosol]
   Genes: CBR1

757. (No3) (HMR_1116No3)
   1.1431e-06 prot_O75828 [extracellular] + pmet_HMR_1116 [cytosol] -> 12-oxo-20-carboxy-LTB4 [cytosol] + H+ [cytosol] + NADPH [cytosol]
   Genes: CBR3

758. (arm) (arm_HMR_1117)
   12-oxo-10,11-dihydro-20-COOH-LTB4 + NADP+ -> pmet_HMR_1117  (endoplasmic reticulum)
   Genes: DHRS4 or CBR1 or CBR3

759. (No1) (HMR_1117No1)
   1.1431e-06 prot_Q9BTZ2 [extracellular] + pmet_HMR_1117 [endoplasmic reticulum] -> 12-oxo-20-carboxy-LTB4 [endoplasmic reticulum] + H+ [endoplasmic reticulum] + NADPH [endoplasmic reticulum]
   Genes: DHRS4

760. (reversible) (arm) (arm_HMR_1117_REV)
   12-oxo-20-carboxy-LTB4 + H+ + NADPH -> pmet_HMR_1117_REV  (endoplasmic reticulum)
   Genes: DHRS4 or CBR1 or CBR3

761. (reversible) (No1) (HMR_1117_REVNo1)
   1.5518e-06 prot_Q9BTZ2 [extracellular] + pmet_HMR_1117_REV [endoplasmic reticulum] -> 12-oxo-10,11-dihydro-20-COOH-LTB4 [endoplasmic reticulum] + NADP+ [endoplasmic reticulum]
   Genes: DHRS4

762. (reversible) (No2) (HMR_1117_REVNo2)
   1.5518e-06 prot_P16152 [extracellular] + pmet_HMR_1117_REV [endoplasmic reticulum] -> 12-oxo-10,11-dihydro-20-COOH-LTB4 [endoplasmic reticulum] + NADP+ [endoplasmic reticulum]
   Genes: CBR1

763. (reversible) (No3) (HMR_1117_REVNo3)
   1.5518e-06 prot_O75828 [extracellular] + pmet_HMR_1117_REV [endoplasmic reticulum] -> 12-oxo-10,11-dihydro-20-COOH-LTB4 [endoplasmic reticulum] + NADP+ [endoplasmic reticulum]
   Genes: CBR3

764. (No2) (HMR_1117No2)
   1.1431e-06 prot_P16152 [extracellular] + pmet_HMR_1117 [endoplasmic reticulum] -> 12-oxo-20-carboxy-LTB4 [endoplasmic reticulum] + H+ [endoplasmic reticulum] + NADPH [endoplasmic reticulum]
   Genes: CBR1

765. (No3) (HMR_1117No3)
   1.1431e-06 prot_O75828 [extracellular] + pmet_HMR_1117 [endoplasmic reticulum] -> 12-oxo-20-carboxy-LTB4 [endoplasmic reticulum] + H+ [endoplasmic reticulum] + NADPH [endoplasmic reticulum]
   Genes: CBR3

766. (arm) (arm_HMR_1146)
   5-oxo-6-trans-LTB4 + H+ + NADPH -> pmet_HMR_1146  (cytosol)
   Genes: DHRS4 or CBR1 or CBR3

767. (No1) (HMR_1146No1)
   1.5518e-06 prot_Q9BTZ2 [extracellular] + pmet_HMR_1146 [cytosol] -> 6-trans-LTB4 [cytosol] + NADP+ [cytosol]
   Genes: DHRS4

768. (reversible) (arm) (arm_HMR_1146_REV)
   6-trans-LTB4 + NADP+ -> pmet_HMR_1146_REV  (cytosol)
   Genes: DHRS4 or CBR1 or CBR3

769. (reversible) (No1) (HMR_1146_REVNo1)
   1.1431e-06 prot_Q9BTZ2 [extracellular] + pmet_HMR_1146_REV [cytosol] -> 5-oxo-6-trans-LTB4 [cytosol] + H+ [cytosol] + NADPH [cytosol]
   Genes: DHRS4

770. (arm) (arm_HMR_1149)
   5-oxo-6-trans-LTB4 + H+ + NADPH -> pmet_HMR_1149  (cytosol)
   Genes: CYP2J2 or CYP2U1 or CYP2S1 or CYP4F11 or CYP3A7-CYP3A51P

771. (No1) (HMR_1149No1)
   2.1786e-05 prot_P51589 [extracellular] + pmet_HMR_1149 [cytosol] -> 6,7-dihydro-5-oxo-LTB4 [cytosol] + NADP+ [cytosol]
   Genes: CYP2J2

772. (arm) (arm_HMR_1153)
   6,7-dihydro-5-oxo-LTB4 + H+ + NADPH -> pmet_HMR_1153  (cytosol)
   Genes: CYP2J2 or CYP2U1 or CYP2S1 or CYP4F11 or CYP3A7-CYP3A51P

773. (No1) (HMR_1153No1)
   2.1786e-05 prot_P51589 [extracellular] + pmet_HMR_1153 [cytosol] -> 6,7-dihydro-LTB4 [cytosol] + NADP+ [cytosol]
   Genes: CYP2J2

774. (reversible) (arm) (arm_HMR_1153_REV)
   6,7-dihydro-LTB4 + NADP+ -> pmet_HMR_1153_REV  (cytosol)
   Genes: CYP2J2 or CYP2U1 or CYP2S1 or CYP4F11 or CYP3A7-CYP3A51P

775. (reversible) (No1) (HMR_1153_REVNo1)
   2.2694e-06 prot_P51589 [extracellular] + pmet_HMR_1153_REV [cytosol] -> 6,7-dihydro-5-oxo-LTB4 [cytosol] + H+ [cytosol] + NADPH [cytosol]
   Genes: CYP2J2

776. (reversible) (arm) (arm_HMR_1149_REV)
   6,7-dihydro-5-oxo-LTB4 + NADP+ -> pmet_HMR_1149_REV  (cytosol)
   Genes: CYP2J2 or CYP2U1 or CYP2S1 or CYP4F11 or CYP3A7-CYP3A51P

777. (reversible) (No1) (HMR_1149_REVNo1)
   2.2694e-06 prot_P51589 [extracellular] + pmet_HMR_1149_REV [cytosol] -> 5-oxo-6-trans-LTB4 [cytosol] + H+ [cytosol] + NADPH [cytosol]
   Genes: CYP2J2

778. (reversible) (No2) (HMR_1149_REVNo2)
   2.2694e-06 prot_Q7Z449 [extracellular] + pmet_HMR_1149_REV [cytosol] -> 5-oxo-6-trans-LTB4 [cytosol] + H+ [cytosol] + NADPH [cytosol]
   Genes: CYP2U1

779. (reversible) (No3) (HMR_1149_REVNo3)
   2.2694e-06 prot_Q96SQ9 [extracellular] + pmet_HMR_1149_REV [cytosol] -> 5-oxo-6-trans-LTB4 [cytosol] + H+ [cytosol] + NADPH [cytosol]
   Genes: CYP2S1

780. (reversible) (No4) (HMR_1149_REVNo4)
   6.5669e-06 prot_Q9HBI6 [extracellular] + pmet_HMR_1149_REV [cytosol] -> 5-oxo-6-trans-LTB4 [cytosol] + H+ [cytosol] + NADPH [cytosol]
   Genes: CYP4F11

781. (reversible) (arm) (arm_HMR_1157_REV)
   6,7-dihydro-5-oxo-LTB4 + ATP + CoA -> pmet_HMR_1157_REV  (cytosol)
   Genes: ACSL4 or ACSL3 or SLC27A2 or ACSL1 or ACSL5

782. (reversible) (No1) (HMR_1157_REVNo1)
   0.0095785 prot_O60488 [extracellular] + pmet_HMR_1157_REV [cytosol] -> 5-oxo-12(R)-hydroxy-eicosa-(8E,10E,14Z)-trienoyl-CoA [cytosol] + AMP [cytosol] + PPi [cytosol]
   Genes: ACSL4

783. (arm) (arm_HMR_1157)
   5-oxo-12(R)-hydroxy-eicosa-(8E,10E,14Z)-trienoyl-CoA + AMP + PPi -> pmet_HMR_1157  (cytosol)
   Genes: ACSL4 or ACSL3 or SLC27A2 or ACSL1 or ACSL5

784. (No1) (HMR_1157No1)
   0.00023148 prot_O60488 [extracellular] + pmet_HMR_1157 [cytosol] -> 6,7-dihydro-5-oxo-LTB4 [cytosol] + ATP [cytosol] + CoA [cytosol]
   Genes: ACSL4

785. (No2) (HMR_1157No2)
   0.00023148 prot_O95573 [extracellular] + pmet_HMR_1157 [cytosol] -> 6,7-dihydro-5-oxo-LTB4 [cytosol] + ATP [cytosol] + CoA [cytosol]
   Genes: ACSL3

786. (No3) (HMR_1157No3)
   0.00023148 prot_O14975 [extracellular] + pmet_HMR_1157 [cytosol] -> 6,7-dihydro-5-oxo-LTB4 [cytosol] + ATP [cytosol] + CoA [cytosol]
   Genes: SLC27A2

787. (No4) (HMR_1157No4)
   0.00023148 prot_P33121 [extracellular] + pmet_HMR_1157 [cytosol] -> 6,7-dihydro-5-oxo-LTB4 [cytosol] + ATP [cytosol] + CoA [cytosol]
   Genes: ACSL1

788. (No5) (HMR_1157No5)
   0.00023148 prot_Q9ULC5 [extracellular] + pmet_HMR_1157 [cytosol] -> 6,7-dihydro-5-oxo-LTB4 [cytosol] + ATP [cytosol] + CoA [cytosol]
   Genes: ACSL5

789. (reversible) (No2) (HMR_1157_REVNo2)
   0.0095785 prot_O95573 [extracellular] + pmet_HMR_1157_REV [cytosol] -> 5-oxo-12(R)-hydroxy-eicosa-(8E,10E,14Z)-trienoyl-CoA [cytosol] + AMP [cytosol] + PPi [cytosol]
   Genes: ACSL3

790. (reversible) (No3) (HMR_1157_REVNo3)
   0.0095785 prot_O14975 [extracellular] + pmet_HMR_1157_REV [cytosol] -> 5-oxo-12(R)-hydroxy-eicosa-(8E,10E,14Z)-trienoyl-CoA [cytosol] + AMP [cytosol] + PPi [cytosol]
   Genes: SLC27A2

791. (reversible) (No4) (HMR_1157_REVNo4)
   0.0095785 prot_P33121 [extracellular] + pmet_HMR_1157_REV [cytosol] -> 5-oxo-12(R)-hydroxy-eicosa-(8E,10E,14Z)-trienoyl-CoA [cytosol] + AMP [cytosol] + PPi [cytosol]
   Genes: ACSL1

792. (reversible) (No5) (HMR_1157_REVNo5)
   0.0095785 prot_Q9ULC5 [extracellular] + pmet_HMR_1157_REV [cytosol] -> 5-oxo-12(R)-hydroxy-eicosa-(8E,10E,14Z)-trienoyl-CoA [cytosol] + AMP [cytosol] + PPi [cytosol]
   Genes: ACSL5

793. (reversible) (No2) (HMR_1153_REVNo2)
   2.2694e-06 prot_Q7Z449 [extracellular] + pmet_HMR_1153_REV [cytosol] -> 6,7-dihydro-5-oxo-LTB4 [cytosol] + H+ [cytosol] + NADPH [cytosol]
   Genes: CYP2U1

794. (reversible) (No3) (HMR_1153_REVNo3)
   2.2694e-06 prot_Q96SQ9 [extracellular] + pmet_HMR_1153_REV [cytosol] -> 6,7-dihydro-5-oxo-LTB4 [cytosol] + H+ [cytosol] + NADPH [cytosol]
   Genes: CYP2S1

795. (reversible) (No4) (HMR_1153_REVNo4)
   6.5669e-06 prot_Q9HBI6 [extracellular] + pmet_HMR_1153_REV [cytosol] -> 6,7-dihydro-5-oxo-LTB4 [cytosol] + H+ [cytosol] + NADPH [cytosol]
   Genes: CYP4F11

796. (No2) (HMR_1153No2)
   2.1786e-05 prot_Q7Z449 [extracellular] + pmet_HMR_1153 [cytosol] -> 6,7-dihydro-LTB4 [cytosol] + NADP+ [cytosol]
   Genes: CYP2U1

797. (No3) (HMR_1153No3)
   2.1786e-05 prot_Q96SQ9 [extracellular] + pmet_HMR_1153 [cytosol] -> 6,7-dihydro-LTB4 [cytosol] + NADP+ [cytosol]
   Genes: CYP2S1

798. (No4) (HMR_1153No4)
   0.0006065 prot_Q9HBI6 [extracellular] + pmet_HMR_1153 [cytosol] -> 6,7-dihydro-LTB4 [cytosol] + NADP+ [cytosol]
   Genes: CYP4F11

799. (No2) (HMR_1149No2)
   2.1786e-05 prot_Q7Z449 [extracellular] + pmet_HMR_1149 [cytosol] -> 6,7-dihydro-5-oxo-LTB4 [cytosol] + NADP+ [cytosol]
   Genes: CYP2U1

800. (No3) (HMR_1149No3)
   2.1786e-05 prot_Q96SQ9 [extracellular] + pmet_HMR_1149 [cytosol] -> 6,7-dihydro-5-oxo-LTB4 [cytosol] + NADP+ [cytosol]
   Genes: CYP2S1

801. (No4) (HMR_1149No4)
   0.0006065 prot_Q9HBI6 [extracellular] + pmet_HMR_1149 [cytosol] -> 6,7-dihydro-5-oxo-LTB4 [cytosol] + NADP+ [cytosol]
   Genes: CYP4F11

802. (reversible) (No2) (HMR_1146_REVNo2)
   1.1431e-06 prot_P16152 [extracellular] + pmet_HMR_1146_REV [cytosol] -> 5-oxo-6-trans-LTB4 [cytosol] + H+ [cytosol] + NADPH [cytosol]
   Genes: CBR1

803. (reversible) (No3) (HMR_1146_REVNo3)
   1.1431e-06 prot_O75828 [extracellular] + pmet_HMR_1146_REV [cytosol] -> 5-oxo-6-trans-LTB4 [cytosol] + H+ [cytosol] + NADPH [cytosol]
   Genes: CBR3

804. (No2) (HMR_1146No2)
   1.5518e-06 prot_P16152 [extracellular] + pmet_HMR_1146 [cytosol] -> 6-trans-LTB4 [cytosol] + NADP+ [cytosol]
   Genes: CBR1

805. (No3) (HMR_1146No3)
   1.5518e-06 prot_O75828 [extracellular] + pmet_HMR_1146 [cytosol] -> 6-trans-LTB4 [cytosol] + NADP+ [cytosol]
   Genes: CBR3

806. (arm) (arm_HMR_1147)
   5-oxo-6-trans-LTB4 + H+ + NADPH -> pmet_HMR_1147  (mitochondria)
   Genes: DHRS4 or CBR1 or CBR3

807. (No1) (HMR_1147No1)
   1.5518e-06 prot_Q9BTZ2 [extracellular] + pmet_HMR_1147 [mitochondria] -> 6-trans-LTB4 [mitochondria] + NADP+ [mitochondria]
   Genes: DHRS4

808. (reversible) (arm) (arm_HMR_1147_REV)
   6-trans-LTB4 + NADP+ -> pmet_HMR_1147_REV  (mitochondria)
   Genes: DHRS4 or CBR1 or CBR3

809. (reversible) (No1) (HMR_1147_REVNo1)
   1.1431e-06 prot_Q9BTZ2 [extracellular] + pmet_HMR_1147_REV [mitochondria] -> 5-oxo-6-trans-LTB4 [mitochondria] + H+ [mitochondria] + NADPH [mitochondria]
   Genes: DHRS4

810. (arm) (arm_HMR_1150)
   5-oxo-6-trans-LTB4 + H+ + NADPH -> pmet_HMR_1150  (mitochondria)
   Genes: CYP2J2 or CYP2U1 or CYP2S1 or CYP4F11 or CYP3A7-CYP3A51P

811. (No1) (HMR_1150No1)
   2.1786e-05 prot_P51589 [extracellular] + pmet_HMR_1150 [mitochondria] -> 6,7-dihydro-5-oxo-LTB4 [mitochondria] + NADP+ [mitochondria]
   Genes: CYP2J2

812. (arm) (arm_HMR_1154)
   6,7-dihydro-5-oxo-LTB4 + H+ + NADPH -> pmet_HMR_1154  (mitochondria)
   Genes: CYP2J2 or CYP2U1 or CYP2S1 or CYP4F11 or CYP3A7-CYP3A51P

813. (No1) (HMR_1154No1)
   2.1786e-05 prot_P51589 [extracellular] + pmet_HMR_1154 [mitochondria] -> 6,7-dihydro-LTB4 [mitochondria] + NADP+ [mitochondria]
   Genes: CYP2J2

814. (reversible) (arm) (arm_HMR_1154_REV)
   6,7-dihydro-LTB4 + NADP+ -> pmet_HMR_1154_REV  (mitochondria)
   Genes: CYP2J2 or CYP2U1 or CYP2S1 or CYP4F11 or CYP3A7-CYP3A51P

815. (reversible) (No1) (HMR_1154_REVNo1)
   2.2694e-06 prot_P51589 [extracellular] + pmet_HMR_1154_REV [mitochondria] -> 6,7-dihydro-5-oxo-LTB4 [mitochondria] + H+ [mitochondria] + NADPH [mitochondria]
   Genes: CYP2J2

816. (reversible) (arm) (arm_HMR_1150_REV)
   6,7-dihydro-5-oxo-LTB4 + NADP+ -> pmet_HMR_1150_REV  (mitochondria)
   Genes: CYP2J2 or CYP2U1 or CYP2S1 or CYP4F11 or CYP3A7-CYP3A51P

817. (reversible) (No1) (HMR_1150_REVNo1)
   2.2694e-06 prot_P51589 [extracellular] + pmet_HMR_1150_REV [mitochondria] -> 5-oxo-6-trans-LTB4 [mitochondria] + H+ [mitochondria] + NADPH [mitochondria]
   Genes: CYP2J2

818. (reversible) (No2) (HMR_1150_REVNo2)
   2.2694e-06 prot_Q7Z449 [extracellular] + pmet_HMR_1150_REV [mitochondria] -> 5-oxo-6-trans-LTB4 [mitochondria] + H+ [mitochondria] + NADPH [mitochondria]
   Genes: CYP2U1

819. (reversible) (No3) (HMR_1150_REVNo3)
   2.2694e-06 prot_Q96SQ9 [extracellular] + pmet_HMR_1150_REV [mitochondria] -> 5-oxo-6-trans-LTB4 [mitochondria] + H+ [mitochondria] + NADPH [mitochondria]
   Genes: CYP2S1

820. (reversible) (No4) (HMR_1150_REVNo4)
   6.5669e-06 prot_Q9HBI6 [extracellular] + pmet_HMR_1150_REV [mitochondria] -> 5-oxo-6-trans-LTB4 [mitochondria] + H+ [mitochondria] + NADPH [mitochondria]
   Genes: CYP4F11

821. (reversible) (arm) (arm_HMR_1158_REV)
   6,7-dihydro-5-oxo-LTB4 + ATP + CoA -> pmet_HMR_1158_REV  (mitochondria)
   Genes: ACSL4 or ACSL3 or SLC27A2 or ACSL1 or ACSL5

822. (reversible) (No1) (HMR_1158_REVNo1)
   0.0095785 prot_O60488 [extracellular] + pmet_HMR_1158_REV [mitochondria] -> 5-oxo-12(R)-hydroxy-eicosa-(8E,10E,14Z)-trienoyl-CoA [mitochondria] + AMP [mitochondria] + PPi [mitochondria]
   Genes: ACSL4

823. (arm) (arm_HMR_1158)
   5-oxo-12(R)-hydroxy-eicosa-(8E,10E,14Z)-trienoyl-CoA + AMP + PPi -> pmet_HMR_1158  (mitochondria)
   Genes: ACSL4 or ACSL3 or SLC27A2 or ACSL1 or ACSL5

824. (No1) (HMR_1158No1)
   0.00023148 prot_O60488 [extracellular] + pmet_HMR_1158 [mitochondria] -> 6,7-dihydro-5-oxo-LTB4 [mitochondria] + ATP [mitochondria] + CoA [mitochondria]
   Genes: ACSL4

825. (No2) (HMR_1158No2)
   0.00023148 prot_O95573 [extracellular] + pmet_HMR_1158 [mitochondria] -> 6,7-dihydro-5-oxo-LTB4 [mitochondria] + ATP [mitochondria] + CoA [mitochondria]
   Genes: ACSL3

826. (No3) (HMR_1158No3)
   0.00023148 prot_O14975 [extracellular] + pmet_HMR_1158 [mitochondria] -> 6,7-dihydro-5-oxo-LTB4 [mitochondria] + ATP [mitochondria] + CoA [mitochondria]
   Genes: SLC27A2

827. (No4) (HMR_1158No4)
   0.00023148 prot_P33121 [extracellular] + pmet_HMR_1158 [mitochondria] -> 6,7-dihydro-5-oxo-LTB4 [mitochondria] + ATP [mitochondria] + CoA [mitochondria]
   Genes: ACSL1

828. (No5) (HMR_1158No5)
   0.00023148 prot_Q9ULC5 [extracellular] + pmet_HMR_1158 [mitochondria] -> 6,7-dihydro-5-oxo-LTB4 [mitochondria] + ATP [mitochondria] + CoA [mitochondria]
   Genes: ACSL5

829. (arm) (arm_HMR_1161)
   5-oxo-12(R)-hydroxy-eicosa-(8E,10E,14Z)-trienoyl-CoA + O2 -> pmet_HMR_1161  (mitochondria)
   Genes: ACOX3 or ACOX1

830. (No1) (HMR_1161No1)
   12.8601 prot_O15254 [extracellular] + pmet_HMR_1161 [mitochondria] -> 5-oxo-12(R)-hydroxy-eicosa-(2E,8E,10E,14Z)-tetraenoyl-CoA [mitochondria] + H2O2 [mitochondria]
   Genes: ACOX3

831. (No1) (HMR_1163No1)
   5-oxo-12(R)-hydroxy-eicosa-(2E,8E,10E,14Z)-tetraenoyl-CoA [mitochondria] + H2O [mitochondria] + 4.9017e-08 prot_P30084 [extracellular] + 4.9017e-08 prot_P40939 [extracellular] + 4.9017e-08 prot_Q08426 [extracellular] -> 3(S),12(R)-dihydroxy-5-oxo-eicosa-(8E,10E,14Z)-trienoyl-CoA [mitochondria]
   Genes: HADHA and EHHADH and ECHS1

832. (No1) (HMR_1165No1)
   3(S),12(R)-dihydroxy-5-oxo-eicosa-(8E,10E,14Z)-trienoyl-CoA [mitochondria] + NAD+ [mitochondria] + 1.5288e-07 prot_P40939 [extracellular] + 1.5288e-07 prot_Q16836 [extracellular] + 1.5288e-07 prot_Q99714 [extracellular] -> 3,5-dioxo-12(R)-hydroxy-eicosa-(8E,10E,14Z)-trienoyl-CoA [mitochondria] + H+ [mitochondria] + NADH [mitochondria]
   Genes: HSD17B10 and HADHA and HADH

833. (No1) (HMR_1167No1)
   3,5-dioxo-12(R)-hydroxy-eicosa-(8E,10E,14Z)-trienoyl-CoA [mitochondria] + CoA [mitochondria] + 1.8769e-05 prot_P40939 [extracellular] + 1.8769e-05 prot_P42765 [extracellular] + 1.8769e-05 prot_P55084 [extracellular] -> 3-oxo-10(R)-hydroxy-octadeca-(6E,8E,12Z)-trienoyl-CoA [mitochondria] + acetyl-CoA [mitochondria]
   Genes: HADHA and HADHB and ACAA2

834. (arm) (arm_HMR_1170)
   3-oxo-10(R)-hydroxy-octadeca-(6E,8E,12Z)-trienoyl-CoA + H2O -> pmet_HMR_1170  (mitochondria)
   Genes: ACOT7 or ACOT2 or ACOT1

835. (No1) (HMR_1170No1)
   8.4175e-07 prot_O00154 [extracellular] + pmet_HMR_1170 [mitochondria] -> 3-oxo-10(R)-hydroxy-octadeca-(6E,8E,12Z)-trienoate [mitochondria] + CoA [mitochondria] + H+ [mitochondria]
   Genes: ACOT7

836. (No2) (HMR_1170No2)
   8.4175e-07 prot_P49753 [extracellular] + pmet_HMR_1170 [mitochondria] -> 3-oxo-10(R)-hydroxy-octadeca-(6E,8E,12Z)-trienoate [mitochondria] + CoA [mitochondria] + H+ [mitochondria]
   Genes: ACOT2

837. (No3) (HMR_1170No3)
   8.4175e-07 prot_Q86TX2 [extracellular] + pmet_HMR_1170 [mitochondria] -> 3-oxo-10(R)-hydroxy-octadeca-(6E,8E,12Z)-trienoate [mitochondria] + CoA [mitochondria] + H+ [mitochondria]
   Genes: ACOT1

838. (No2) (HMR_1161No2)
   12.8601 prot_Q15067 [extracellular] + pmet_HMR_1161 [mitochondria] -> 5-oxo-12(R)-hydroxy-eicosa-(2E,8E,10E,14Z)-tetraenoyl-CoA [mitochondria] + H2O2 [mitochondria]
   Genes: ACOX1

839. (reversible) (No2) (HMR_1158_REVNo2)
   0.0095785 prot_O95573 [extracellular] + pmet_HMR_1158_REV [mitochondria] -> 5-oxo-12(R)-hydroxy-eicosa-(8E,10E,14Z)-trienoyl-CoA [mitochondria] + AMP [mitochondria] + PPi [mitochondria]
   Genes: ACSL3

840. (reversible) (No3) (HMR_1158_REVNo3)
   0.0095785 prot_O14975 [extracellular] + pmet_HMR_1158_REV [mitochondria] -> 5-oxo-12(R)-hydroxy-eicosa-(8E,10E,14Z)-trienoyl-CoA [mitochondria] + AMP [mitochondria] + PPi [mitochondria]
   Genes: SLC27A2

841. (reversible) (No4) (HMR_1158_REVNo4)
   0.0095785 prot_P33121 [extracellular] + pmet_HMR_1158_REV [mitochondria] -> 5-oxo-12(R)-hydroxy-eicosa-(8E,10E,14Z)-trienoyl-CoA [mitochondria] + AMP [mitochondria] + PPi [mitochondria]
   Genes: ACSL1

842. (reversible) (No5) (HMR_1158_REVNo5)
   0.0095785 prot_Q9ULC5 [extracellular] + pmet_HMR_1158_REV [mitochondria] -> 5-oxo-12(R)-hydroxy-eicosa-(8E,10E,14Z)-trienoyl-CoA [mitochondria] + AMP [mitochondria] + PPi [mitochondria]
   Genes: ACSL5

843. (reversible) (No2) (HMR_1154_REVNo2)
   2.2694e-06 prot_Q7Z449 [extracellular] + pmet_HMR_1154_REV [mitochondria] -> 6,7-dihydro-5-oxo-LTB4 [mitochondria] + H+ [mitochondria] + NADPH [mitochondria]
   Genes: CYP2U1

844. (reversible) (No3) (HMR_1154_REVNo3)
   2.2694e-06 prot_Q96SQ9 [extracellular] + pmet_HMR_1154_REV [mitochondria] -> 6,7-dihydro-5-oxo-LTB4 [mitochondria] + H+ [mitochondria] + NADPH [mitochondria]
   Genes: CYP2S1

845. (reversible) (No4) (HMR_1154_REVNo4)
   6.5669e-06 prot_Q9HBI6 [extracellular] + pmet_HMR_1154_REV [mitochondria] -> 6,7-dihydro-5-oxo-LTB4 [mitochondria] + H+ [mitochondria] + NADPH [mitochondria]
   Genes: CYP4F11

846. (No2) (HMR_1154No2)
   2.1786e-05 prot_Q7Z449 [extracellular] + pmet_HMR_1154 [mitochondria] -> 6,7-dihydro-LTB4 [mitochondria] + NADP+ [mitochondria]
   Genes: CYP2U1

847. (No3) (HMR_1154No3)
   2.1786e-05 prot_Q96SQ9 [extracellular] + pmet_HMR_1154 [mitochondria] -> 6,7-dihydro-LTB4 [mitochondria] + NADP+ [mitochondria]
   Genes: CYP2S1

848. (No4) (HMR_1154No4)
   0.0006065 prot_Q9HBI6 [extracellular] + pmet_HMR_1154 [mitochondria] -> 6,7-dihydro-LTB4 [mitochondria] + NADP+ [mitochondria]
   Genes: CYP4F11

849. (No2) (HMR_1150No2)
   2.1786e-05 prot_Q7Z449 [extracellular] + pmet_HMR_1150 [mitochondria] -> 6,7-dihydro-5-oxo-LTB4 [mitochondria] + NADP+ [mitochondria]
   Genes: CYP2U1

850. (No3) (HMR_1150No3)
   2.1786e-05 prot_Q96SQ9 [extracellular] + pmet_HMR_1150 [mitochondria] -> 6,7-dihydro-5-oxo-LTB4 [mitochondria] + NADP+ [mitochondria]
   Genes: CYP2S1

851. (No4) (HMR_1150No4)
   0.0006065 prot_Q9HBI6 [extracellular] + pmet_HMR_1150 [mitochondria] -> 6,7-dihydro-5-oxo-LTB4 [mitochondria] + NADP+ [mitochondria]
   Genes: CYP4F11

852. (reversible) (No2) (HMR_1147_REVNo2)
   1.1431e-06 prot_P16152 [extracellular] + pmet_HMR_1147_REV [mitochondria] -> 5-oxo-6-trans-LTB4 [mitochondria] + H+ [mitochondria] + NADPH [mitochondria]
   Genes: CBR1

853. (reversible) (No3) (HMR_1147_REVNo3)
   1.1431e-06 prot_O75828 [extracellular] + pmet_HMR_1147_REV [mitochondria] -> 5-oxo-6-trans-LTB4 [mitochondria] + H+ [mitochondria] + NADPH [mitochondria]
   Genes: CBR3

854. (No2) (HMR_1147No2)
   1.5518e-06 prot_P16152 [extracellular] + pmet_HMR_1147 [mitochondria] -> 6-trans-LTB4 [mitochondria] + NADP+ [mitochondria]
   Genes: CBR1

855. (No3) (HMR_1147No3)
   1.5518e-06 prot_O75828 [extracellular] + pmet_HMR_1147 [mitochondria] -> 6-trans-LTB4 [mitochondria] + NADP+ [mitochondria]
   Genes: CBR3

856. (arm) (arm_HMR_1148)
   5-oxo-6-trans-LTB4 + H+ + NADPH -> pmet_HMR_1148  (peroxisome)
   Genes: DHRS4 or CBR1 or CBR3

857. (No1) (HMR_1148No1)
   1.5518e-06 prot_Q9BTZ2 [extracellular] + pmet_HMR_1148 [peroxisome] -> 6-trans-LTB4 [peroxisome] + NADP+ [peroxisome]
   Genes: DHRS4

858. (reversible) (arm) (arm_HMR_1148_REV)
   6-trans-LTB4 + NADP+ -> pmet_HMR_1148_REV  (peroxisome)
   Genes: DHRS4 or CBR1 or CBR3

859. (reversible) (No1) (HMR_1148_REVNo1)
   1.1431e-06 prot_Q9BTZ2 [extracellular] + pmet_HMR_1148_REV [peroxisome] -> 5-oxo-6-trans-LTB4 [peroxisome] + H+ [peroxisome] + NADPH [peroxisome]
   Genes: DHRS4

860. (arm) (arm_HMR_1152)
   5-oxo-6-trans-LTB4 + H+ + NADPH -> pmet_HMR_1152  (peroxisome)
   Genes: CYP2J2 or CYP2U1 or CYP2S1 or CYP4F11 or CYP3A7-CYP3A51P

861. (No1) (HMR_1152No1)
   2.1786e-05 prot_P51589 [extracellular] + pmet_HMR_1152 [peroxisome] -> 6,7-dihydro-5-oxo-LTB4 [peroxisome] + NADP+ [peroxisome]
   Genes: CYP2J2

862. (arm) (arm_HMR_1156)
   6,7-dihydro-5-oxo-LTB4 + H+ + NADPH -> pmet_HMR_1156  (peroxisome)
   Genes: CYP2J2 or CYP2U1 or CYP2S1 or CYP4F11 or CYP3A7-CYP3A51P

863. (No1) (HMR_1156No1)
   2.1786e-05 prot_P51589 [extracellular] + pmet_HMR_1156 [peroxisome] -> 6,7-dihydro-LTB4 [peroxisome] + NADP+ [peroxisome]
   Genes: CYP2J2

864. (reversible) (arm) (arm_HMR_1156_REV)
   6,7-dihydro-LTB4 + NADP+ -> pmet_HMR_1156_REV  (peroxisome)
   Genes: CYP2J2 or CYP2U1 or CYP2S1 or CYP4F11 or CYP3A7-CYP3A51P

865. (reversible) (No1) (HMR_1156_REVNo1)
   2.2694e-06 prot_P51589 [extracellular] + pmet_HMR_1156_REV [peroxisome] -> 6,7-dihydro-5-oxo-LTB4 [peroxisome] + H+ [peroxisome] + NADPH [peroxisome]
   Genes: CYP2J2

866. (reversible) (arm) (arm_HMR_1152_REV)
   6,7-dihydro-5-oxo-LTB4 + NADP+ -> pmet_HMR_1152_REV  (peroxisome)
   Genes: CYP2J2 or CYP2U1 or CYP2S1 or CYP4F11 or CYP3A7-CYP3A51P

867. (reversible) (No1) (HMR_1152_REVNo1)
   2.2694e-06 prot_P51589 [extracellular] + pmet_HMR_1152_REV [peroxisome] -> 5-oxo-6-trans-LTB4 [peroxisome] + H+ [peroxisome] + NADPH [peroxisome]
   Genes: CYP2J2

868. (reversible) (No2) (HMR_1152_REVNo2)
   2.2694e-06 prot_Q7Z449 [extracellular] + pmet_HMR_1152_REV [peroxisome] -> 5-oxo-6-trans-LTB4 [peroxisome] + H+ [peroxisome] + NADPH [peroxisome]
   Genes: CYP2U1

869. (reversible) (No3) (HMR_1152_REVNo3)
   2.2694e-06 prot_Q96SQ9 [extracellular] + pmet_HMR_1152_REV [peroxisome] -> 5-oxo-6-trans-LTB4 [peroxisome] + H+ [peroxisome] + NADPH [peroxisome]
   Genes: CYP2S1

870. (reversible) (No4) (HMR_1152_REVNo4)
   6.5669e-06 prot_Q9HBI6 [extracellular] + pmet_HMR_1152_REV [peroxisome] -> 5-oxo-6-trans-LTB4 [peroxisome] + H+ [peroxisome] + NADPH [peroxisome]
   Genes: CYP4F11

871. (reversible) (arm) (arm_HMR_1160_REV)
   6,7-dihydro-5-oxo-LTB4 + ATP + CoA -> pmet_HMR_1160_REV  (peroxisome)
   Genes: ACSL4 or ACSL3 or SLC27A2 or ACSL1 or ACSL5

872. (reversible) (No1) (HMR_1160_REVNo1)
   0.0095785 prot_O60488 [extracellular] + pmet_HMR_1160_REV [peroxisome] -> 5-oxo-12(R)-hydroxy-eicosa-(8E,10E,14Z)-trienoyl-CoA [peroxisome] + AMP [peroxisome] + PPi [peroxisome]
   Genes: ACSL4

873. (arm) (arm_HMR_1160)
   5-oxo-12(R)-hydroxy-eicosa-(8E,10E,14Z)-trienoyl-CoA + AMP + PPi -> pmet_HMR_1160  (peroxisome)
   Genes: ACSL4 or ACSL3 or SLC27A2 or ACSL1 or ACSL5

874. (No1) (HMR_1160No1)
   0.00023148 prot_O60488 [extracellular] + pmet_HMR_1160 [peroxisome] -> 6,7-dihydro-5-oxo-LTB4 [peroxisome] + ATP [peroxisome] + CoA [peroxisome]
   Genes: ACSL4

875. (No2) (HMR_1160No2)
   0.00023148 prot_O95573 [extracellular] + pmet_HMR_1160 [peroxisome] -> 6,7-dihydro-5-oxo-LTB4 [peroxisome] + ATP [peroxisome] + CoA [peroxisome]
   Genes: ACSL3

876. (No3) (HMR_1160No3)
   0.00023148 prot_O14975 [extracellular] + pmet_HMR_1160 [peroxisome] -> 6,7-dihydro-5-oxo-LTB4 [peroxisome] + ATP [peroxisome] + CoA [peroxisome]
   Genes: SLC27A2

877. (No4) (HMR_1160No4)
   0.00023148 prot_P33121 [extracellular] + pmet_HMR_1160 [peroxisome] -> 6,7-dihydro-5-oxo-LTB4 [peroxisome] + ATP [peroxisome] + CoA [peroxisome]
   Genes: ACSL1

878. (No5) (HMR_1160No5)
   0.00023148 prot_Q9ULC5 [extracellular] + pmet_HMR_1160 [peroxisome] -> 6,7-dihydro-5-oxo-LTB4 [peroxisome] + ATP [peroxisome] + CoA [peroxisome]
   Genes: ACSL5

879. (arm) (arm_HMR_1162)
   5-oxo-12(R)-hydroxy-eicosa-(8E,10E,14Z)-trienoyl-CoA + O2 -> pmet_HMR_1162  (peroxisome)
   Genes: ACOX3 or ACOX1

880. (No1) (HMR_1162No1)
   12.8601 prot_O15254 [extracellular] + pmet_HMR_1162 [peroxisome] -> 5-oxo-12(R)-hydroxy-eicosa-(2E,8E,10E,14Z)-tetraenoyl-CoA [peroxisome] + H2O2 [peroxisome]
   Genes: ACOX3

881. (No1) (HMR_1164No1)
   5-oxo-12(R)-hydroxy-eicosa-(2E,8E,10E,14Z)-tetraenoyl-CoA [peroxisome] + H2O [peroxisome] + 1.5288e-07 prot_P40939 [extracellular] + 1.5288e-07 prot_Q08426 [extracellular] + 1.5288e-07 prot_O75521 [extracellular] + 1.5288e-07 prot_P42126 [extracellular] -> 3(S),12(R)-dihydroxy-5-oxo-eicosa-(8E,10E,14Z)-trienoyl-CoA [peroxisome]
   Genes: HADHA and EHHADH and ECI1 and ECI2

882. (No1) (HMR_1166No1)
   3(S),12(R)-dihydroxy-5-oxo-eicosa-(8E,10E,14Z)-trienoyl-CoA [peroxisome] + NAD+ [peroxisome] + 1.5288e-07 prot_Q08426 [extracellular] + 1.5288e-07 prot_P09110 [extracellular] + 1.5288e-07 prot_P51659 [extracellular] -> 3,5-dioxo-12(R)-hydroxy-eicosa-(8E,10E,14Z)-trienoyl-CoA [peroxisome] + H+ [peroxisome] + NADH [peroxisome]
   Genes: ACAA1 and EHHADH and HSD17B4

883. (No1) (HMR_1168No1)
   3,5-dioxo-12(R)-hydroxy-eicosa-(8E,10E,14Z)-trienoyl-CoA [peroxisome] + CoA [peroxisome] + 1.8769e-05 prot_P09110 [extracellular] + 1.8769e-05 prot_Q9ULV0 [extracellular] -> 3-oxo-10(R)-hydroxy-octadeca-(6E,8E,12Z)-trienoyl-CoA [peroxisome] + acetyl-CoA [peroxisome]
   Genes: ACAA1 and MYO5B

884. (arm) (arm_HMR_1171)
   3-oxo-10(R)-hydroxy-octadeca-(6E,8E,12Z)-trienoyl-CoA + H2O -> pmet_HMR_1171  (peroxisome)
   Genes: ACOT7 or ACOT2 or ACOT1

885. (No1) (HMR_1171No1)
   8.4175e-07 prot_O00154 [extracellular] + pmet_HMR_1171 [peroxisome] -> 3-oxo-10(R)-hydroxy-octadeca-(6E,8E,12Z)-trienoate [peroxisome] + CoA [peroxisome] + H+ [peroxisome]
   Genes: ACOT7

886. (No2) (HMR_1171No2)
   8.4175e-07 prot_P49753 [extracellular] + pmet_HMR_1171 [peroxisome] -> 3-oxo-10(R)-hydroxy-octadeca-(6E,8E,12Z)-trienoate [peroxisome] + CoA [peroxisome] + H+ [peroxisome]
   Genes: ACOT2

887. (No3) (HMR_1171No3)
   8.4175e-07 prot_Q86TX2 [extracellular] + pmet_HMR_1171 [peroxisome] -> 3-oxo-10(R)-hydroxy-octadeca-(6E,8E,12Z)-trienoate [peroxisome] + CoA [peroxisome] + H+ [peroxisome]
   Genes: ACOT1

888. (No2) (HMR_1162No2)
   12.8601 prot_Q15067 [extracellular] + pmet_HMR_1162 [peroxisome] -> 5-oxo-12(R)-hydroxy-eicosa-(2E,8E,10E,14Z)-tetraenoyl-CoA [peroxisome] + H2O2 [peroxisome]
   Genes: ACOX1

889. (reversible) (No2) (HMR_1160_REVNo2)
   0.0095785 prot_O95573 [extracellular] + pmet_HMR_1160_REV [peroxisome] -> 5-oxo-12(R)-hydroxy-eicosa-(8E,10E,14Z)-trienoyl-CoA [peroxisome] + AMP [peroxisome] + PPi [peroxisome]
   Genes: ACSL3

890. (reversible) (No3) (HMR_1160_REVNo3)
   0.0095785 prot_O14975 [extracellular] + pmet_HMR_1160_REV [peroxisome] -> 5-oxo-12(R)-hydroxy-eicosa-(8E,10E,14Z)-trienoyl-CoA [peroxisome] + AMP [peroxisome] + PPi [peroxisome]
   Genes: SLC27A2

891. (reversible) (No4) (HMR_1160_REVNo4)
   0.0095785 prot_P33121 [extracellular] + pmet_HMR_1160_REV [peroxisome] -> 5-oxo-12(R)-hydroxy-eicosa-(8E,10E,14Z)-trienoyl-CoA [peroxisome] + AMP [peroxisome] + PPi [peroxisome]
   Genes: ACSL1

892. (reversible) (No5) (HMR_1160_REVNo5)
   0.0095785 prot_Q9ULC5 [extracellular] + pmet_HMR_1160_REV [peroxisome] -> 5-oxo-12(R)-hydroxy-eicosa-(8E,10E,14Z)-trienoyl-CoA [peroxisome] + AMP [peroxisome] + PPi [peroxisome]
   Genes: ACSL5

893. (reversible) (No2) (HMR_1156_REVNo2)
   2.2694e-06 prot_Q7Z449 [extracellular] + pmet_HMR_1156_REV [peroxisome] -> 6,7-dihydro-5-oxo-LTB4 [peroxisome] + H+ [peroxisome] + NADPH [peroxisome]
   Genes: CYP2U1

894. (reversible) (No3) (HMR_1156_REVNo3)
   2.2694e-06 prot_Q96SQ9 [extracellular] + pmet_HMR_1156_REV [peroxisome] -> 6,7-dihydro-5-oxo-LTB4 [peroxisome] + H+ [peroxisome] + NADPH [peroxisome]
   Genes: CYP2S1

895. (reversible) (No4) (HMR_1156_REVNo4)
   6.5669e-06 prot_Q9HBI6 [extracellular] + pmet_HMR_1156_REV [peroxisome] -> 6,7-dihydro-5-oxo-LTB4 [peroxisome] + H+ [peroxisome] + NADPH [peroxisome]
   Genes: CYP4F11

896. (No2) (HMR_1156No2)
   2.1786e-05 prot_Q7Z449 [extracellular] + pmet_HMR_1156 [peroxisome] -> 6,7-dihydro-LTB4 [peroxisome] + NADP+ [peroxisome]
   Genes: CYP2U1

897. (No3) (HMR_1156No3)
   2.1786e-05 prot_Q96SQ9 [extracellular] + pmet_HMR_1156 [peroxisome] -> 6,7-dihydro-LTB4 [peroxisome] + NADP+ [peroxisome]
   Genes: CYP2S1

898. (No4) (HMR_1156No4)
   0.0006065 prot_Q9HBI6 [extracellular] + pmet_HMR_1156 [peroxisome] -> 6,7-dihydro-LTB4 [peroxisome] + NADP+ [peroxisome]
   Genes: CYP4F11

899. (No2) (HMR_1152No2)
   2.1786e-05 prot_Q7Z449 [extracellular] + pmet_HMR_1152 [peroxisome] -> 6,7-dihydro-5-oxo-LTB4 [peroxisome] + NADP+ [peroxisome]
   Genes: CYP2U1

900. (No3) (HMR_1152No3)
   2.1786e-05 prot_Q96SQ9 [extracellular] + pmet_HMR_1152 [peroxisome] -> 6,7-dihydro-5-oxo-LTB4 [peroxisome] + NADP+ [peroxisome]
   Genes: CYP2S1

901. (No4) (HMR_1152No4)
   0.0006065 prot_Q9HBI6 [extracellular] + pmet_HMR_1152 [peroxisome] -> 6,7-dihydro-5-oxo-LTB4 [peroxisome] + NADP+ [peroxisome]
   Genes: CYP4F11

902. (reversible) (No2) (HMR_1148_REVNo2)
   1.1431e-06 prot_P16152 [extracellular] + pmet_HMR_1148_REV [peroxisome] -> 5-oxo-6-trans-LTB4 [peroxisome] + H+ [peroxisome] + NADPH [peroxisome]
   Genes: CBR1

903. (reversible) (No3) (HMR_1148_REVNo3)
   1.1431e-06 prot_O75828 [extracellular] + pmet_HMR_1148_REV [peroxisome] -> 5-oxo-6-trans-LTB4 [peroxisome] + H+ [peroxisome] + NADPH [peroxisome]
   Genes: CBR3

904. (No2) (HMR_1148No2)
   1.5518e-06 prot_P16152 [extracellular] + pmet_HMR_1148 [peroxisome] -> 6-trans-LTB4 [peroxisome] + NADP+ [peroxisome]
   Genes: CBR1